Peptidoglycan biosynthesis in Gardnerella vaginalis JCP8108
Subsystem of 1261066.4 (emmamglass/bacterialvaginosis_interactions), a genome-scale metabolic model of Gardnerella vaginalis JCP8108. It holds 8 reactions and 6 genes.
The model file names no subsystems; reactions are grouped by the subsystem or pathway that their identifiers have in BiGG, VMH, KEGG or MetaCyc, so a group may be only a fragment of its pathway.
Gene identifiers with a prefix, such as gvh:HMPREF9231_1087, appear to be sequence matches in KEGG and can belong to other species.

- UDP-N-acetylmuramoyl-L-alanyl-D-glutamyl-L-lysine + ATP + Ala-Ala <=> UDP-N-acetylmuramoyl-L-alanyl-D-glutamyl-L-lysyl-D-alanyl-D-alanine + ADP + Phosphate + H+ in the cytosol. Udp-N-Acetylmuramoyl-L-Alanyl-D-Glutamyl-L-Lysine:Alanyl-D-Alanine Ligase (Adp-Forming) (EC 6.3.2.10), encoded by gvh:HMPREF9231_1087 or slac:SKTS_14590.
- Bactoprenyl diphosphate + H2O => Phosphate + 2 H+ + Undecaprenylphosphate in the cytosol. Undecaprenyl-diphosphate phosphohydrolase (EC 3.6.1.27), encoded by lje:BUE77_02575.
- UDPMurAc(oyl-L-Ala-D-gamma-Glu-L-Lys-D-Ala-D-Ala) + Undecaprenylphosphate <=> MurAc(oyl-L-Ala-D-gamma-Glu-L-Lys-D-Ala-D-Ala)-diphospho- undecaprenol + UMP in the cytosol. Udpmurac(Oyl-L-Ala-D-Gamma-Glu-L-Lys-D-Ala-D-Ala):Undecaprenyl-Phosphate Phospho-N-Acetylmuramoyl-Pentapeptide-Transferase (EC 2.7.8.13), encoded by gvh:HMPREF9231_1086.
- Undecaprenylphosphate + UDP-N-acetylmuramoyl-L-alanyl-D-glutamyl-6-carboxy-L-lysyl-D-alanyl- D-alanine <=> UMP + Undecaprenyl-diphospho-N-acetylmuramoyl-L-alanyl-D-glutamyl-meso-2-6-diaminopimeloyl-D-alanyl-D-alanine in the cytosol. Udp-N-Acetylmuramoyl-L-Alanyl-Gamma-D-Glutamyl-Meso-2,6-Diaminopimeloyl-D-Alanyl-D-Alanine:Undecaprenyl-Phosphate Phospho-N-Acetylmuramoyl-Pentapeptide-Transferase (EC 2.7.8.13), encoded by gvh:HMPREF9231_1086.
- Undecaprenyl-diphospho-N-acetylmuramoyl-L-alanyl-D-glutamyl-meso-2-6-diaminopimeloyl-D-alanyl-D-alanine + UDP-N-acetylglucosamine <=> Undecaprenyl-diphospho-N-acetylmuramoyl--N-acetylglucosamine-L-ala-D-glu-meso-2-6-diaminopimeloyl-D-ala-D-ala + UDP in the cytosol. Udp-N-Acetyl-D-Glucosamine:Undecaprenyl-Diphospho-N-Acetylmuramoyl-L-Alanyl-Gamma-D-Glutamyl-Meso-2,6-Diaminopimeloyl-D-Alanyl-D-Alanine 4-Beta-N-Acetylglucosaminlytransferase (EC 2.4.1.227), encoded by gvh:HMPREF9231_1083 or lxy:O159_16300.
- MurAc(oyl-L-Ala-D-gamma-Glu-L-Lys-D-Ala-D-Ala)-diphospho- undecaprenol + UDP-N-acetylglucosamine <=> Undecaprenyl-diphospho-N-acetylmuramoyl-(N-acetylglucosamine)-L-alanyl-gamma-D-glutamyl-L-lysyl-D-alanyl-D-alanine + UDP in the cytosol. Udp-N-Acetyl-D-Glucosamine:N-Acetyl-Alpha-D-Muramyl(Oyl-L-Ala-Gamma-D-Glu-L-Lys-D-Ala-D-Ala)-Diphosphoundecaprenol 4-Beta-N-Acetylglucosaminlytransferase (EC 2.4.1.227), encoded by gvh:HMPREF9231_1083 or lxy:O159_16300.
- ATP + L-Lysine + UDP-N-acetylmuramoyl-L-alanyl-D-glutamate => UDP-N-acetylmuramoyl-L-alanyl-gamma-D-glutamyl-L-lysine + ADP + Phosphate + H+ in the cytosol. UDP-N-acetylmuramoyl-L-alanyl-D-glutamate:L-lysine ligase (EC 6.3.2.7), no gene assigned.
- UDP-N-acetylmuramoyl-L-alanyl-gamma-D-glutamyl-L-lysine + ATP + Ala-Ala => UDPMurAc(oyl-L-Ala-D-gamma-Glu-L-Lys-D-Ala-D-Ala) + ADP + Phosphate + H+ in the cytosol. UDP-N-acetylmuramoyl-L-alanyl-D-glutamyl-L-lysine:alanyl-D-alanine (EC 6.3.2.10), no gene assigned.

Genes: gvh:HMPREF9231_1087, slac:SKTS_14590, gvh:HMPREF9231_1083, lxy:O159_16300, gvh:HMPREF9231_1086, lje:BUE77_02575